A KEGG organism pathway
Organism: Streptococcus pneumoniae D39 (virulent serotype 2) (Prokaryotes > Bacteria > Bacilli > Streptococcus)
Derived from the reference map by orthology, which does not show that the pathway is active here.

Reaction sequence 1
(1) Pyruvate => (S)-2-Acetolactate. (S)-2-Acetolactate + CO2 <=> 2 Pyruvate (R00226, EC 2.2.1.6). Catalysed by acetolactate synthase I/II/III large subunit: ilvB (SPD_0404); acetolactate synthase I/III small subunit: ilvN (SPD_0405).
(2) (S)-2-Acetolactate <=> 3-Hydroxy-3-methyl-2-oxobutanoic acid (R05071, EC 1.1.1.86). Catalysed by ketol-acid reductoisomerase: ilvC (SPD_0406).
(3) 3-Hydroxy-3-methyl-2-oxobutanoic acid => (R)-2,3-Dihydroxy-3-methylbutanoate. (R)-2,3-Dihydroxy-3-methylbutanoate + NADP+ <=> 3-Hydroxy-3-methyl-2-oxobutanoic acid + NADPH + H+ (R04440, EC 1.1.1.86). Catalysed by ketol-acid reductoisomerase: ilvC.
- Alternative to steps 2-3: (S)-2-Acetolactate => (R)-2,3-Dihydroxy-3-methylbutanoate. (R)-2,3-Dihydroxy-3-methylbutanoate + NADP+ <=> (S)-2-Acetolactate + NADPH + H+ (R04439, EC 1.1.1.86). Catalysed by ketol-acid reductoisomerase: ilvC.
(4) (R)-2,3-Dihydroxy-3-methylbutanoate => 3-Methyl-2-oxobutanoic acid. (R)-2,3-Dihydroxy-3-methylbutanoate <=> 3-Methyl-2-oxobutanoic acid + H2O (R04441, EC 4.2.1.9). Catalysed by dihydroxy-acid dehydratase: ilvD (SPD_1956).
(5) 3-Methyl-2-oxobutanoic acid <=> L-Valine. L-Valine + 2-Oxoglutarate <=> 3-Methyl-2-oxobutanoic acid + L-Glutamate (R01214, EC 2.6.1.42). Catalysed by branched-chain amino acid aminotransferase: ilvE (SPD_0749).
(6) New starting compound: 2-Oxobutanoate => (S)-2-Aceto-2-hydroxybutanoate. Pyruvate + 2-Oxobutanoate <=> (S)-2-Aceto-2-hydroxybutanoate + CO2 (R08648, EC 2.2.1.6). Catalysed by acetolactate synthase I/II/III large subunit: ilvB; acetolactate synthase I/III small subunit: ilvN.
(7) (S)-2-Aceto-2-hydroxybutanoate <=> (R)-3-Hydroxy-3-methyl-2-oxopentanoate (R05069, EC 1.1.1.86). Catalysed by ketol-acid reductoisomerase: ilvC.
(8) (R)-3-Hydroxy-3-methyl-2-oxopentanoate => (R)-2,3-Dihydroxy-3-methylpentanoate. (R)-2,3-Dihydroxy-3-methylpentanoate + NADP+ <=> (R)-3-Hydroxy-3-methyl-2-oxopentanoate + NADPH + H+ (R05068, EC 1.1.1.86). Catalysed by ketol-acid reductoisomerase: ilvC.
(9) (R)-2,3-Dihydroxy-3-methylpentanoate => (S)-3-Methyl-2-oxopentanoic acid. (R)-2,3-Dihydroxy-3-methylpentanoate <=> (S)-3-Methyl-2-oxopentanoic acid + H2O (R05070, EC 4.2.1.9). Catalysed by dihydroxy-acid dehydratase: ilvD.
(10) (S)-3-Methyl-2-oxopentanoic acid <=> L-Isoleucine. L-Isoleucine + 2-Oxoglutarate <=> (S)-3-Methyl-2-oxopentanoic acid + L-Glutamate (R02199, EC 2.6.1.42). Catalysed by branched-chain amino acid aminotransferase: ilvE.

Reaction sequence 2 (genes listed for only part of it)
(1) L-Aspartate => 4-Phospho-L-aspartate. ATP + L-Aspartate <=> ADP + 4-Phospho-L-aspartate (R00480, EC 2.7.2.4). Catalysed by aspartate kinase: SPD_0377.
(2) 4-Phospho-L-aspartate => L-Aspartate 4-semialdehyde. L-Aspartate 4-semialdehyde + Orthophosphate + NADP+ <=> 4-Phospho-L-aspartate + NADPH + H+ (R02291, EC 1.2.1.11). Catalysed by aspartate-semialdehyde dehydrogenase: asd (SPD_0900).
(3) L-Aspartate 4-semialdehyde => L-Homoserine. L-Homoserine + NAD+ <=> L-Aspartate 4-semialdehyde + NADH + H+ (R01773, EC 1.1.1.3). Catalysed by homoserine dehydrogenase: hom (SPD_1195). Alternatively: L-Homoserine + NADP+ <=> L-Aspartate 4-semialdehyde + NADPH + H+ (R01775, EC 1.1.1.3). Catalysed by homoserine dehydrogenase: hom.
(4) L-Homoserine => O-Succinyl-L-homoserine. Succinyl-CoA + L-Homoserine <=> CoA + O-Succinyl-L-homoserine (R01777, EC 2.3.1.46). Catalysed by homoserine O-succinyltransferase/O-acetyltransferase: metA (SPD_1406).
(5) O-Succinyl-L-homoserine => L-Cystathionine. O-Succinyl-L-homoserine + L-Cysteine <=> L-Cystathionine + Succinate (R03260, EC 2.5.1.48). Catalysed by cystathionine gamma-synthase: SPD_1353.
(6) From the product of step 3: L-Homoserine => O-Phospho-L-homoserine. ATP + L-Homoserine <=> ADP + O-Phospho-L-homoserine (R01771, EC 2.7.1.39). Catalysed by homoserine kinase: thrB (SPD_1194).
(7) O-Phospho-L-homoserine => L-Cystathionine. Reaction R13363. No gene is listed for this step.
(8) L-Cystathionine => L-Homocysteine. L-Cystathionine + H2O <=> L-Homocysteine + Ammonia + Pyruvate (R01286, EC 4.4.1.13). Catalysed by cysteine-S-conjugate beta-lyase: SPD_1352.
(9) L-Homocysteine => L-Methionine. 5-Methyltetrahydropteroyltri-L-glutamate + L-Homocysteine <=> Tetrahydropteroyltri-L-glutamate + L-Methionine (R04405, EC 2.1.1.14). Catalysed by 5-methyltetrahydropteroyltriglutamate--homocysteine methyltransferase: metE (SPD_0510).

Reaction sequence 3
(1) Chorismate => Anthranilate. Chorismate + Ammonia <=> Anthranilate + Pyruvate + H2O (R00985, EC 4.1.3.27). Catalysed by anthranilate synthase component I: trpE (SPD_1602); anthranilate synthase component II: trpG (SPD_1601). Alternatively: Chorismate + L-Glutamine <=> Anthranilate + Pyruvate + L-Glutamate (R00986, EC 4.1.3.27). Catalysed by anthranilate synthase component I: trpE; anthranilate synthase component II: trpG.
(2) Anthranilate => N-(5-Phospho-D-ribosyl)anthranilate. N-(5-Phospho-D-ribosyl)anthranilate + Diphosphate <=> Anthranilate + 5-Phospho-alpha-D-ribose 1-diphosphate (R01073, EC 2.4.2.18). Catalysed by anthranilate phosphoribosyltransferase: trpD (SPD_1600).
(3) N-(5-Phospho-D-ribosyl)anthranilate <=> 1-(2-Carboxyphenylamino)-1-deoxy-D-ribulose 5-phosphate (R03509, EC 5.3.1.24). Catalysed by phosphoribosylanthranilate isomerase: trpF (SPD_1598).
(4) 1-(2-Carboxyphenylamino)-1-deoxy-D-ribulose 5-phosphate => Indoleglycerol phosphate. 1-(2-Carboxyphenylamino)-1-deoxy-D-ribulose 5-phosphate <=> Indoleglycerol phosphate + CO2 + H2O (R03508, EC 4.1.1.48). Catalysed by indole-3-glycerol phosphate synthase: trpC (SPD_1599).
(5) Indoleglycerol phosphate => L-Tryptophan. L-Serine + Indoleglycerol phosphate <=> L-Tryptophan + D-Glyceraldehyde 3-phosphate + H2O (R02722, EC 4.2.1.20). Catalysed by tryptophan synthase alpha chain: trpA (SPD_1596); tryptophan synthase beta chain: trpB (SPD_1597).

Reaction sequence 4
(1) Glycerone phosphate <=> D-Glyceraldehyde 3-phosphate. D-Glyceraldehyde 3-phosphate <=> Glycerone phosphate (R01015, EC 5.3.1.1). Catalysed by triosephosphate isomerase (TIM): tpiA (SPD_1404).
(2) D-Glyceraldehyde 3-phosphate <=> 3-Phospho-D-glyceroyl phosphate. D-Glyceraldehyde 3-phosphate + Orthophosphate + NAD+ <=> 3-Phospho-D-glyceroyl phosphate + NADH + H+ (R01061, EC 1.2.1.12). Catalysed by glyceraldehyde 3-phosphate dehydrogenase (phosphorylating): gap (SPD_1823).
(3) 3-Phospho-D-glyceroyl phosphate <=> 3-Phospho-D-glycerate. ATP + 3-Phospho-D-glycerate <=> ADP + 3-Phospho-D-glyceroyl phosphate (R01512, EC 2.7.2.3). Catalysed by phosphoglycerate kinase: pgk (SPD_0445).
(4) 3-Phospho-D-glycerate <=> 2-Phospho-D-glycerate. 2-Phospho-D-glycerate <=> 3-Phospho-D-glycerate (R01518, EC 5.4.2.11). Catalysed by 2,3-bisphosphoglycerate-dependent phosphoglycerate mutase: SPD_1468.
(5) 2-Phospho-D-glycerate <=> Phosphoenolpyruvate. 2-Phospho-D-glycerate <=> Phosphoenolpyruvate + H2O (R00658, EC 4.2.1.11). Catalysed by enolase 1/2/3: eno (SPD_1012).
(6) Phosphoenolpyruvate => Pyruvate. ATP + Pyruvate <=> ADP + Phosphoenolpyruvate (R00200, EC 2.7.1.40). Catalysed by pyruvate kinase: pyk (SPD_0790).

Reaction sequence 5
(1) D-Fructose 6-phosphate + D-Glyceraldehyde 3-phosphate <=> D-Erythrose 4-phosphate + D-Xylulose 5-phosphate (R01067, EC 2.2.1.1). Catalysed by transketolase: tkt (SPD_1839), SPD_1957, SPD_1958.
(2) D-Erythrose 4-phosphate + D-Fructose 6-phosphate <=> Sedoheptulose 7-phosphate + D-Glyceraldehyde 3-phosphate. Sedoheptulose 7-phosphate + D-Glyceraldehyde 3-phosphate <=> D-Erythrose 4-phosphate + D-Fructose 6-phosphate (R08575, EC 2.2.1.2). Catalysed by transaldolase: talC (SPD_0236).
(3) Sedoheptulose 7-phosphate + D-Glyceraldehyde 3-phosphate <=> D-Ribose 5-phosphate + D-Xylulose 5-phosphate (R01641, EC 2.2.1.1). Catalysed by transketolase: tkt, SPD_1957, SPD_1958.
(4) D-Xylulose 5-phosphate <=> D-Ribulose 5-phosphate. D-Ribulose 5-phosphate <=> D-Xylulose 5-phosphate (R01529, EC 5.1.3.1). Catalysed by ribulose-phosphate 3-epimerase: rpe (SPD_1780).
(5) D-Ribulose 5-phosphate <=> D-Ribose 5-phosphate. D-Ribose 5-phosphate <=> D-Ribulose 5-phosphate (R01056, EC 5.3.1.6). Catalysed by ribose 5-phosphate isomerase A: rpiA (SPD_0723).

Reaction sequence 6
(1) L-Glutamate => L-Glutamyl 5-phosphate. ATP + L-Glutamate <=> ADP + L-Glutamyl 5-phosphate (R00239, EC 2.7.2.11). Catalysed by glutamate 5-kinase: proB (SPD_0822).
(2) L-Glutamyl 5-phosphate => L-Glutamate 5-semialdehyde. L-Glutamate 5-semialdehyde + Orthophosphate + NADP+ <=> L-Glutamyl 5-phosphate + NADPH + H+ (R03313, EC 1.2.1.41). Catalysed by glutamate-5-semialdehyde dehydrogenase: proA (SPD_0823).
(3) L-Glutamate 5-semialdehyde => (S)-1-Pyrroline-5-carboxylate. L-Glutamate 5-semialdehyde <=> (S)-1-Pyrroline-5-carboxylate + H2O (R03314). Non-enzymatic.
(4) (S)-1-Pyrroline-5-carboxylate => L-Proline. L-Proline + NADP+ <=> (S)-1-Pyrroline-5-carboxylate + NADPH + H+ (R01251, EC 1.5.1.2). Catalysed by pyrroline-5-carboxylate reductase: proC (SPD_0824).

Reaction sequence 7
(1) Carbamoyl phosphate + L-Ornithine => L-Citrulline. Carbamoyl phosphate + L-Ornithine <=> Orthophosphate + L-Citrulline (R01398, EC 2.1.3.3). Catalysed by ornithine carbamoyltransferase: argF (SPD_1976).
(2) L-Citrulline + L-Aspartate => N-(L-Arginino)succinate. ATP + L-Citrulline + L-Aspartate <=> AMP + Diphosphate + N-(L-Arginino)succinate (R01954, EC 6.3.4.5). Catalysed by argininosuccinate synthase: argG (SPD_0110).
(3) N-(L-Arginino)succinate => L-Arginine + Fumarate. N-(L-Arginino)succinate <=> Fumarate + L-Arginine (R01086, EC 4.3.2.1). Catalysed by argininosuccinate lyase: argH (SPD_0111).

Reaction sequence 8
(1) L-Serine => O-Acetyl-L-serine. L-Serine + Acetyl-CoA <=> O-Acetyl-L-serine + CoA (R00586, EC 2.3.1.30). Catalysed by serine O-acetyltransferase: cysE (SPD_0513).
(2) O-Acetyl-L-serine + Hydrogen sulfide => L-Cysteine. O-Acetyl-L-serine + Hydrogen sulfide <=> L-Cysteine + Acetate (R00897, EC 2.5.1.47). Catalysed by cysteine synthase: cysK (SPD_2037).

Reaction sequence 9 (genes listed for only part of it)
(1) L-Aspartate => 4-Phospho-L-aspartate. Reaction R00480 (SPD_0377), as in step 1 of reaction sequence 2.
(2) 4-Phospho-L-aspartate => L-Aspartate 4-semialdehyde. Reaction R02291 (asd), as in step 2 of reaction sequence 2.
(3) L-Aspartate 4-semialdehyde => (2S,4S)-4-Hydroxy-2,3,4,5-tetrahydrodipicolinate. L-Aspartate 4-semialdehyde + Pyruvate <=> (2S,4S)-4-Hydroxy-2,3,4,5-tetrahydrodipicolinate + H2O (R10147, EC 4.3.3.7). Catalysed by 4-hydroxy-tetrahydrodipicolinate synthase: dapA (SPD_0901).
(4) (2S,4S)-4-Hydroxy-2,3,4,5-tetrahydrodipicolinate => 2,3,4,5-Tetrahydrodipicolinate. 2,3,4,5-Tetrahydrodipicolinate + NAD+ + H2O <=> (2S,4S)-4-Hydroxy-2,3,4,5-tetrahydrodipicolinate + NADH + H+ (R04198, EC 1.17.1.8). Catalysed by 4-hydroxy-tetrahydrodipicolinate reductase: dapB (SPD_1387). Alternatively: 2,3,4,5-Tetrahydrodipicolinate + NADP+ + H2O <=> (2S,4S)-4-Hydroxy-2,3,4,5-tetrahydrodipicolinate + NADPH + H+ (R04199, EC 1.17.1.8). Catalysed by 4-hydroxy-tetrahydrodipicolinate reductase: dapB.
(5) 2,3,4,5-Tetrahydrodipicolinate => N-Acetyl-L-2-amino-6-oxopimelate. Reaction R04364. No gene is listed for this step.
(6) N-Acetyl-L-2-amino-6-oxopimelate => N6-Acetyl-LL-2,6-diaminoheptanedioate. N6-Acetyl-LL-2,6-diaminoheptanedioate + 2-Oxoglutarate <=> N-Acetyl-L-2-amino-6-oxopimelate + L-Glutamate (R04467, EC 2.6.1.-). Catalysed by aminotransferase: araT (SPD_0041).
(7) N6-Acetyl-LL-2,6-diaminoheptanedioate => LL-2,6-Diaminoheptanedioate. N6-Acetyl-LL-2,6-diaminoheptanedioate + H2O <=> Acetate + LL-2,6-Diaminoheptanedioate (R02733, EC 3.5.1.47). Catalysed by N-acetyldiaminopimelate deacetylase: SPD_1922.
(8) LL-2,6-Diaminoheptanedioate => meso-2,6-Diaminoheptanedioate. Reaction R02735. No gene is listed for this step.
(9) meso-2,6-Diaminoheptanedioate => L-Lysine. meso-2,6-Diaminoheptanedioate <=> L-Lysine + CO2 (R00451, EC 4.1.1.20). Catalysed by diaminopimelate decarboxylase: lysA (SPD_1775).

Reaction sequence 10 (genes listed for only part of it)
(1) L-Aspartate => 4-Phospho-L-aspartate. Reaction R00480 (SPD_0377), as in step 1 of reaction sequence 2.
(2) 4-Phospho-L-aspartate => L-Aspartate 4-semialdehyde. Reaction R02291 (asd), as in step 2 of reaction sequence 2.
(3) L-Aspartate 4-semialdehyde => (2S,4S)-4-Hydroxy-2,3,4,5-tetrahydrodipicolinate. Reaction R10147 (dapA), as in step 3 of reaction sequence 9.
(4) (2S,4S)-4-Hydroxy-2,3,4,5-tetrahydrodipicolinate => 2,3,4,5-Tetrahydrodipicolinate. Reaction R04198 (dapB), as in step 4 of reaction sequence 9. Alternatively: Reaction R04199 (dapB), as in step 4 of reaction sequence 9.
(5) 2,3,4,5-Tetrahydrodipicolinate => N-Succinyl-2-L-amino-6-oxoheptanedioate. Succinyl-CoA + 2,3,4,5-Tetrahydrodipicolinate + H2O <=> CoA + N-Succinyl-2-L-amino-6-oxoheptanedioate (R04365, EC 2.3.1.117). Catalysed by 2,3,4,5-tetrahydropyridine-2,6-dicarboxylate N-succinyltransferase: SPD_1923.
(6) N-Succinyl-2-L-amino-6-oxoheptanedioate => N-Succinyl-LL-2,6-diaminoheptanedioate. Reaction R04475. No gene is listed for this step.
(7) N-Succinyl-LL-2,6-diaminoheptanedioate => LL-2,6-Diaminoheptanedioate. N-Succinyl-LL-2,6-diaminoheptanedioate + H2O <=> Succinate + LL-2,6-Diaminoheptanedioate (R02734, EC 3.5.1.18). Catalysed by succinyl-diaminopimelate desuccinylase: SPD_0152.
(8) LL-2,6-Diaminoheptanedioate => meso-2,6-Diaminoheptanedioate. Reaction R02735. No gene is listed for this step.
(9) meso-2,6-Diaminoheptanedioate => L-Lysine. Reaction R00451 (lysA), as in step 9 of reaction sequence 9.

Reaction sequence 11 (genes listed for only part of it)
(1) Phosphoenolpyruvate + D-Erythrose 4-phosphate => 2-Dehydro-3-deoxy-D-arabino-heptonate 7-phosphate. Phosphoenolpyruvate + D-Erythrose 4-phosphate + H2O <=> 2-Dehydro-3-deoxy-D-arabino-heptonate 7-phosphate + Orthophosphate (R01826, EC 2.5.1.54). Catalysed by 3-deoxy-7-phosphoheptulonate synthase: SPD_1510, SPD_1511.
(2) 2-Dehydro-3-deoxy-D-arabino-heptonate 7-phosphate => 3-Dehydroquinate. 2-Dehydro-3-deoxy-D-arabino-heptonate 7-phosphate <=> 3-Dehydroquinate + Orthophosphate (R03083, EC 4.2.3.4). Catalysed by 3-dehydroquinate synthase: aroB (SPD_1209).
(3) 3-Dehydroquinate => 3-Dehydroshikimate. 3-Dehydroquinate <=> 3-Dehydroshikimate + H2O (R03084, EC 4.2.1.10). Catalysed by 3-dehydroquinate dehydratase I: aroD (SPD_1211).
(4) 3-Dehydroshikimate => Shikimate. Reaction R02413. No gene is listed for this step.
(5) Shikimate => Shikimate 3-phosphate. ATP + Shikimate <=> ADP + Shikimate 3-phosphate (R02412, EC 2.7.1.71). Catalysed by shikimate kinase: aroK (SPD_1204).
(6) Shikimate 3-phosphate => 5-O-(1-Carboxyvinyl)-3-phosphoshikimate. Phosphoenolpyruvate + Shikimate 3-phosphate <=> Orthophosphate + 5-O-(1-Carboxyvinyl)-3-phosphoshikimate (R03460, EC 2.5.1.19). Catalysed by 3-phosphoshikimate 1-carboxyvinyltransferase: aroA (SPD_1205).
(7) 5-O-(1-Carboxyvinyl)-3-phosphoshikimate => Chorismate. 5-O-(1-Carboxyvinyl)-3-phosphoshikimate <=> Chorismate + Orthophosphate (R01714, EC 4.2.3.5). Catalysed by chorismate synthase: aroC (SPD_1208).

Reaction sequence 12 (genes listed for only part of it)
(1) L-Methionine => S-Adenosyl-L-methionine. Orthophosphate + Diphosphate + S-Adenosyl-L-methionine <=> ATP + L-Methionine + H2O (R00177, EC 2.5.1.6). Catalysed by S-adenosylmethionine synthetase: metK (SPD_0664).
(2) S-Adenosyl-L-methionine => S-Adenosyl-L-homocysteine. Reaction R10404. No gene is listed for this step.
(3) S-Adenosyl-L-homocysteine => S-Ribosyl-L-homocysteine. S-Adenosyl-L-homocysteine + H2O <=> S-Ribosyl-L-homocysteine + Adenine (R00194, EC 3.2.2.9). Catalysed by adenosylhomocysteine nucleosidase: mtnN (SPD_0877).
(4) S-Ribosyl-L-homocysteine => L-Homocysteine. S-Ribosyl-L-homocysteine <=> (S)-4,5-Dihydroxypentane-2,3-dione + L-Homocysteine (R01291, EC 4.4.1.21). Catalysed by S-ribosylhomocysteine lyase: luxS (SPD_0309).
(5) L-Homocysteine => L-Cystathionine. Reaction R10305. No gene is listed for this step.
(6) L-Cystathionine => L-Cysteine. Reaction R01001. No gene is listed for this step.

Reaction sequence 13 (genes listed for only part of it)
(1) Chorismate <=> Prephenate (R01715, EC 5.4.99.5). Catalysed by chorismate mutase: SPD_1151.
(2) Prephenate => Phenylpyruvate. Prephenate <=> Phenylpyruvate + H2O + CO2 (R01373, EC 4.2.1.51). Catalysed by prephenate dehydratase: SPD_1203.
(3) Phenylpyruvate => L-Phenylalanine. Reaction R00694. No gene is listed for this step.

Reaction sequence 14 (genes listed for only part of it)
(1) D-Ribulose 5-phosphate + Formaldehyde <=> D-arabino-Hex-3-ulose 6-phosphate. Reaction R05338. No gene is listed for this step.
(2) D-arabino-Hex-3-ulose 6-phosphate <=> D-Fructose 6-phosphate. Reaction R05339. No gene is listed for this step.
(3) D-Fructose 6-phosphate <=> D-Fructose 1,6-bisphosphate. ATP + D-Fructose 6-phosphate <=> ADP + D-Fructose 1,6-bisphosphate (R00756, EC 2.7.1.11). Catalysed by 6-phosphofructokinase 1: pfkA (SPD_0789).
(4) D-Fructose 1,6-bisphosphate <=> D-Glyceraldehyde 3-phosphate. D-Fructose 1,6-bisphosphate <=> Glycerone phosphate + D-Glyceraldehyde 3-phosphate (R01068, EC 4.1.2.13). Catalysed by fructose-bisphosphate aldolase, class II: fba (SPD_0526).

Further reactions
- L-Threonine => 2-Oxobutanoate. L-Threonine <=> 2-Oxobutanoate + Ammonia (R00996, EC 4.3.1.19). Catalysed by threonine dehydratase: ilvA (SPD_0409).
- O-Phospho-L-homoserine => L-Threonine. O-Phospho-L-homoserine + H2O <=> L-Threonine + Orthophosphate (R01466, EC 4.2.3.1). Catalysed by threonine synthase: thrC (SPD_1877).
- (R)-2-Methylmalate => 2-Methylmaleate. (R)-2-Methylmalate <=> 2-Methylmaleate + H2O (R03896, EC 4.2.1.35). Catalysed by 3-isopropylmalate/(R)-2-methylmalate dehydratase small subunit: SPD_1113.
- 2-Methylmaleate => D-erythro-3-Methylmalate. 2-Methylmaleate + H2O <=> D-erythro-3-Methylmalate (R03898, EC 4.2.1.35). Catalysed by 3-isopropylmalate/(R)-2-methylmalate dehydratase small subunit: SPD_1113.
- D-erythro-3-Methylmalate => 2-Oxobutanoate. 2-Oxobutanoate + CO2 + NADH + H+ <=> D-erythro-3-Methylmalate + NAD+ (R00994, EC 1.1.1.85). Catalysed by 3-isopropylmalate dehydrogenase: leuB (SPD_1115).
- Prephenate => 3-(4-Hydroxyphenyl)pyruvate. Prephenate + NAD+ <=> 3-(4-Hydroxyphenyl)pyruvate + CO2 + NADH + H+ (R01728, EC 1.3.1.12). Catalysed by prephenate dehydrogenase: tyrA (SPD_1207).
- L-Arogenate => L-Phenylalanine. L-Arogenate <=> L-Phenylalanine + H2O + CO2 (R00691, EC 4.2.1.51). Catalysed by prephenate dehydratase: SPD_1203.
- D-Ribose 5-phosphate => 5-Phospho-alpha-D-ribose 1-diphosphate. ATP + D-Ribose 5-phosphate <=> AMP + 5-Phospho-alpha-D-ribose 1-diphosphate (R01049, EC 2.7.6.1). Catalysed by ribose-phosphate pyrophosphokinase: prsA (SPD_0033), prs2 (SPD_0980).
- alpha-Isopropylmalate => (2R,3S)-3-Isopropylmalate. (2R,3S)-3-Isopropylmalate <=> alpha-Isopropylmalate (R10170, EC 4.2.1.33). Catalysed by 3-isopropylmalate/(R)-2-methylmalate dehydratase small subunit: SPD_1113.
- (2R,3S)-3-Isopropylmalate => 4-Methyl-2-oxopentanoate. (2R,3S)-3-Isopropylmalate + NAD+ <=> 4-Methyl-2-oxopentanoate + CO2 + NADH + H+ (R10052, EC 1.1.1.85). Catalysed by 3-isopropylmalate dehydrogenase: leuB.
- L-Aspartate => L-Asparagine. ATP + L-Aspartate + Ammonia <=> AMP + Diphosphate + L-Asparagine (R00483, EC 6.3.1.1). Catalysed by aspartate--ammonia ligase: asnA (SPD_1768).
- L-Glutamate => L-Glutamine. ATP + L-Glutamate + Ammonia <=> ADP + Orthophosphate + L-Glutamine (R00253, EC 6.3.1.2). Catalysed by glutamine synthetase: glnA (SPD_0448).
- Glycine <=> L-Serine. 5,10-Methylenetetrahydrofolate + Glycine + H2O <=> Tetrahydrofolate + L-Serine (R00945, EC 2.1.2.1). Catalysed by glycine hydroxymethyltransferase: glyA (SPD_0910).
- L-Serine => Pyruvate. L-Serine <=> Pyruvate + Ammonia (R00220, EC 4.3.1.17, 4.3.1.19). Catalysed by L-serine dehydratase: sdhA (SPD_0102), sdhB (SPD_0103); threonine dehydratase: ilvA.
- 2-Oxoglutarate <=> L-Glutamate. L-Alanine + 2-Oxoglutarate <=> Pyruvate + L-Glutamate (R00258, EC 2.6.1.2). Catalysed by alanine-synthesizing transaminase: SPD_1791.
- (S)-1-Pyrroline-5-carboxylate => L-Proline. L-Proline + NAD+ <=> (S)-1-Pyrroline-5-carboxylate + NADH + H+ (R01248, EC 1.5.1.2). Catalysed by pyrroline-5-carboxylate reductase: proC.
- O-Phospho-L-serine => L-Cysteine. O-Phospho-L-serine + Hydrogen sulfide <=> L-Cysteine + Orthophosphate (R07274, EC 2.5.1.47). Catalysed by cysteine synthase: cysK.
- L-Leucine <=> 4-Methyl-2-oxopentanoate. L-Leucine + 2-Oxoglutarate <=> 4-Methyl-2-oxopentanoate + L-Glutamate (R01090, EC 2.6.1.42). Catalysed by branched-chain amino acid aminotransferase: ilvE.

The pathway described above: Biosynthesis of amino acids - Streptococcus pneumoniae D39 (virulent serotype 2)
KEGG pathway spd01230
Class: Pathway map

This map presents a modular architecture of the biosynthesis pathways of twenty amino acids, which may be viewed as consisting of the core part and its extensions. The core part is the KEGG module for conversion of three-carbon compounds from glyceraldehyde-3P to pyruvate, together with the pathways around serine and glycine. This KEGG module is the most conserved one in the KEGG MODULE database and is found in almost all the completely sequenced genomes. The extensions are the pathways containing the reaction modules RM001, RM033, RM032, and RM002 for biosynthesis of branched-chain amino acids (left) and basic amino acids (bottom), and the pathways for biosynthesis of histidine and aromatic amino acids (top right). It is interesting to note that the so-called essential amino acids that cannot be synthesized in human and other organisms generally appear in these extensions. Furthermore, the bottom extension of basic amino acids appears to be most divergent containing multiple pathways for lysine biosynthesis and multiple gene sets for arginine biosynthesis.

Modules complete in this genome
- Valine/isoleucine biosynthesis, pyruvate => valine / 2-oxobutanoate => isoleucine (M00019)
- Cysteine biosynthesis, serine => cysteine (M00021)
- Tryptophan biosynthesis, chorismate => tryptophan (M00023)
- Glycolysis, core module involving three-carbon compounds (M00002)
- PRPP biosynthesis, ribose-5P => PRPP (M00005)
- Pentose phosphate pathway, non-oxidative phase, fructose-6P => ribose-5P (M00007)
- Proline biosynthesis, glutamate => proline (M00015)
- Methionine biosynthesis, aspartate => homoserine => methionine (M00017)
- Threonine biosynthesis, aspartate => homoserine => threonine (M00018)
- Isoleucine biosynthesis, threonine => 2-oxobutanoate => isoleucine (M00570)
- Arginine biosynthesis, ornithine => arginine (M00844)
